One subsystem of Path2Models BMID000000141092, a genome-scale metabolic model of Escherichia coli (strain UTI89 / UPEC): 22 reactions and 47 genes.
The model assigns no subsystems; reactions are grouped by the KEGG pathway of their KEGG reaction, so a group may be only a fragment of its pathway. Arrows are two-way because the pipeline did not curate directions.

- H2O + acryloyl-CoA(4-) <=> 3-hydroxypropanoyl-CoA(4-) in the intracellular. 3-Hydroxypropionyl-CoA hydro-lyase (EC 4.2.1.116, 4.2.1.17), encoded by UTI89_C2625 or UTI89_C4431 or MetaCyc_GHPQ_361_MONOMER.
- 3-oxopropanoate + L-glutamate <=> beta-alanine zwitterion + 2-oxoglutarate in the intracellular. beta-alanine:2-oxoglutarate aminotransferase (EC 2.6.1.19, 2.6.1.55), encoded by UTI89_C3017 or MetaCyc_GHPQ_2994_MONOMER.
- 3-oxopropanoate + L-alanine zwitterion <=> beta-alanine zwitterion + pyruvate in the intracellular. L-Alanine:3-oxopropanoate aminotransferase (EC 2.6.1.18), encoded by UTI89_C3017.
- pyruvate + succinate(2-) <=> (2S,3R)-3-hydroxybutane-1,2,3-tricarboxylate in the intracellular. (2S,3R)-3-hydroxybutane-1,2,3-tricarboxylate pyruvate-lyase (succinate-forming) (EC 4.1.3.30), encoded by UTI89_C0363 or MetaCyc_GHPQ_358_MONOMER.
- (2S,3R)-3-hydroxybutane-1,2,3-tricarboxylate <=> (Z)-but-2-ene-1,2,3-tricarboxylate + H2O in the intracellular. (2S,3R)-3-Hydroxybutane-1,2,3-tricarboxylate hydro-lyase (EC 4.2.1.99), encoded by UTI89_C0131.
- (2R,3S)-2-methylcitrate <=> (Z)-but-2-ene-1,2,3-tricarboxylate + H2O in the intracellular. 2-Hydroxybutane-1,2,3-tricarboxylate hydro-lyase (EC 4.2.1.79), encoded by UTI89_C0365.
- methylglyoxal + phosphate <=> glycerone phosphate in the intracellular. glycerone-phosphate phosphate-lyase (methylglyoxal-forming) (EC 4.2.3.3), encoded by UTI89_C1029 or MetaCyc_GHPQ_1021_MONOMER.
- H(+) + NADH(2-) + (S)-lactaldehyde <=> propane-1,2-diol + NAD(+) in the intracellular. Propane-1,2-diol:NAD+ oxidoreductase (EC 1.1.1.77), encoded by UTI89_C3170.
- H(+) + NADH(2-) + 2-oxobutanoate <=> 2-hydroxybutyrate + NAD(+) in the intracellular. 2-Hydroxybutyrate:NAD+ oxidoreductase (EC 1.1.1.27), encoded by UTI89_C4637.
- H(+) + NADH(2-) + propanal <=> propan-1-ol + NAD(+) in the intracellular. Propane-1,3-diol:NAD+ 1-oxidoreductase (EC 1.1.1.1, 1.1.1.202), encoded by MetaCyc_GHPQ_371_MONOMER or MetaCyc_GHPQ_354_MONOMER or MetaCyc_GHPQ_675_MONOMER or MetaCyc_GHPQ_1426_MONOMER or MetaCyc_GHPQ_1683_MONOMER or MetaCyc_GHPQ_2758_MONOMER or MetaCyc_GHPQ_3658_MONOMER or MetaCyc_GHPQ_4093_MONOMER or MetaCyc_GHPQ_4422_MONOMER.
- H(+) + malonyl-CoA(5-) + ADP + phosphate <=> acetyl-CoA(4-) + ATP + bicarbonate in the intracellular. Acetyl-CoA:carbon-dioxide ligase (ADP-forming) (EC 6.4.1.2), encoded by UTI89_C0200 or UTI89_C2601 or UTI89_C3688 or UTI89_C3689.
- CoA + acetoacetyl-CoA(4-) <=> 2 acetyl-CoA(4-) in the intracellular. Acetyl-CoA:acetyl-CoA C-acetyltransferase (EC 2.3.1.16, 2.3.1.9), encoded by UTI89_C2506 or UTI89_C3247.
- acetoacetate + acetyl-CoA(4-) <=> acetoacetyl-CoA(4-) + acetate in the intracellular. Acetoacetyl-CoA:acetate CoA-transferase (EC 2.8.3.8), encoded by UTI89_C2503 or UTI89_C2504.
- ATP + propionate <=> propanoyl phosphate + ADP in the intracellular. ATP:propanoate phosphotransferase (EC 2.7.2.1, 2.7.2.15), encoded by UTI89_C3550 or UTI89_C2579 or MetaCyc_GHPQ_3525_MONOMER.
- CoA + propanoyl phosphate <=> propionyl-CoA(4-) + phosphate in the intracellular. propanoyl-CoA:phosphate propanoyltransferase (EC 2.3.1.8, 2.3.1.n10), encoded by UTI89_C2581.
- formate + propionyl-CoA(4-) <=> CoA + 2-oxobutanoate in the intracellular. propanoyl-CoA:formate C-propanoyltransferase (EC 2.3.1.54), encoded by UTI89_C0826 or UTI89_C0974 or UTI89_C3549 or UTI89_C4542 or UTI89_C4964.
- H(+) + AMP + propionyl-CoA(4-) <=> CoA + propanoyl-AMP(1-) in the intracellular. Propionyladenylate:CoA propionyltransferase (EC 6.2.1.1, 6.2.1.17), encoded by UTI89_C0366 or UTI89_C4659.
- H(+) + ATP + propionate <=> diphosphate(3-) + propanoyl-AMP(1-) in the intracellular. ATP:propanoate adenylyltransferase (EC 2.8.3.1, 6.2.1.1, 6.2.1.17), encoded by UTI89_C0366 or UTI89_C4659.
- H2O + oxaloacetate + propionyl-CoA(4-) <=> H(+) + (2R,3S)-2-methylcitrate + CoA in the intracellular. propanoyl-CoA:oxaloacetate C-propanoyltransferase (thioester-hydrolysing, 1-carboxyethyl-forming) (EC 2.3.3.5, 4.1.3.31), encoded by UTI89_C0364.
- ADP + phosphate + succinyl-CoA(5-) <=> CoA + succinate(2-) + ATP in the intracellular. Succinate:CoA ligase (ADP-forming) (EC 6.2.1.4, 6.2.1.5), encoded by UTI89_C0723 or UTI89_C0724 or UTI89_C4634 or UTI89_C4635.
- H(+) + CoA + succinate(2-) + GTP <=> GDP(2-) + phosphate + succinyl-CoA(5-) in the intracellular. Succinate:CoA ligase (GDP-forming) (EC 6.2.1.4), encoded by UTI89_C0723 or UTI89_C0724 or UTI89_C4634 or UTI89_C4635.
- succinyl-CoA(5-) <=> (R)-methylmalonyl-CoA(5-) in the intracellular. (R)-Methylmalonyl-CoA CoA-carbonylmutase (EC 5.4.99.2), encoded by UTI89_C3303.

Subsystem: Propanoate metabolism